Escherichia_coli_W3110_SEED_model (yw595/SEED): Coenzyme A Biosynthesis
Organism: Escherichia coli str. K-12 substr. W3110
10 reactions and 9 genes.

1. 5,10-Methylenetetrahydrofolate:3-methyl-2-oxobutanoate (rxn00912), EC 2.1.2.11
   H2O + 3-Methyl-2-oxobutanoate + 5-10-Methylenetetrahydrofolate <=> Tetrahydrofolate + 2-Dehydropantoate  (cytosol)
   Genes: peg.131

2. (R)-Pantoate:NADP+ 2-oxidoreductase (rxn01790), EC 1.1.1.169
   NADP + Pantoate <=> NADPH + H+ + 2-Dehydropantoate  (cytosol)
   Genes: (peg.3358) or (peg.411)

3. L-Aspartate 1-carboxy-lyase (rxn00346), EC 4.1.1.15
   L-Aspartate + H+ => CO2 + beta-Alanine  (cytosol)
   Genes: peg.128

4. (R)-Pantoate:beta-alanine ligase (AMP-forming) (rxn01791), EC 6.3.2.1
   ATP + beta-Alanine + Pantoate => PPi + AMP + PAN  (cytosol)
   Genes: peg.130

5. ATP:pantothenate 4'-phosphotransferase (rxn12510), EC 2.7.1.33
   ATP + PAN <=> ADP + 4-phosphopantothenate  (cytosol)
   Genes: peg.3176

6. phosphopantothenate-cysteine ligase (rxn09177), EC 6.3.2.5
   CTP + L-Cysteine + 4-phosphopantothenate => PPi + CMP + (R)-4'-Phosphopantothenoyl-L-cysteine  (cytosol)
   Genes: peg.3488

7. N-[(R)-4'-Phosphopantothenoyl]-L-cysteine carboxy-lyase (rxn02341), EC 4.1.1.36
   H+ + (R)-4'-Phosphopantothenoyl-L-cysteine => CO2 + Phosphopantetheine  (cytosol)
   Genes: peg.3488

8. ATP:pantetheine-4'-phosphate adenylyltransferase (rxn02175), EC 2.7.7.3
   ATP + Phosphopantetheine <=> PPi + Dephospho-CoA  (cytosol)
   Genes: peg.3493

9. ATP:dephospho-CoA 3'-phosphotransferase (rxn00100), EC 2.7.1.24
   ATP + Dephospho-CoA => ADP + CoA  (cytosol)
   Genes: peg.101

10. (R)-4'-Phosphopantothenate:L-cysteine ligase (rxn12512), EC 6.3.2.5
   ATP + L-Cysteine + 4-phosphopantothenate => PPi + AMP + (R)-4'-Phosphopantothenoyl-L-cysteine  (cytosol)
   Genes: peg.3488

Genes: peg.131, peg.101, peg.3488, peg.130, peg.3176, peg.3493, peg.3358, peg.411, peg.128